One subsystem of Pflur_iSB1139 (auz107/DS_Lab), a genome-scale metabolic model of an organism or community that the file does not name: 18 reactions and 23 genes.

1. pyruvate carboxylase, EC 6.4.1.1
   ATP + HCO3- + pyruvate => ADP + oxaloacetate + phosphate  (cytoplasm)
   Genes: 1_PFLU6071

2. citrate synthase, EC 2.3.3.1
   acetyl-CoA + oxaloacetate => citrate + CoA  (cytoplasm)
   Genes: 1_PFLU1815

3. aconitate hydratase__aconitate hydrase B__aconitate hydratase 1, EC 4.2.1.3
   citrate <=> cis-aconitate  (cytoplasm)
   Genes: 1_PFLU4630 or 1_PFLU3489 or 1_PFLU1542

4. aconitate hydratase__aconitate hydrase B__aconitate hydratase 1, EC 4.2.1.3
   cis-aconitate <=> isocitrate  (cytoplasm)
   Genes: 1_PFLU4630 or 1_PFLU3489 or 1_PFLU1542

5. isocitrate dehydrogenase [NADP]__isocitrate dehydrogenase [NADP], EC 1.1.1.42
   isocitrate + NADP+ => alpha-ketoglutarate + CO2 + NADPH  (cytoplasm)
   Genes: 1_PFLU3809 or 1_PFLU3808

6. 2-oxoglutarate dehydrogenase complex
   alpha-ketoglutarate + CoA + NAD+ => CO2 + NADH + succinyl-CoA  (cytoplasm)
   Genes: 1_PFLU1820 and 1_PFLU1821 and 1_PFLU1822

7. succinyl-CoA synthetase, EC 6.2.1.5
   ATP + CoA + succinate <=> ADP + phosphate + succinyl-CoA  (cytoplasm)
   Genes: 2_PFLU1824 and 2_PFLU1823

8. dihydrolipoyllysine-residue succinyltransferase component of 2- oxoglutarate dehydrogenase complex, EC 2.3.1.61
   dihydrolipoyltranssuccinylase N6-(dihydrolipoyl)lysine + succinyl-CoA => CoA + dihydrolipoyltranssuccinylase N6-(S-succinyldihydrolipoyl)lysine  (cytoplasm)
   Genes: 1_PFLU1821 Closed in the default model.

9. 2-oxoglutarate dehydrogenase E1 component, EC 1.2.4.2
   alpha-ketoglutarate + dihydrolipoyltranssuccinylase N6-(lipoyl)lysine => CO2 + dihydrolipoyltranssuccinylase N6-(S-succinyldihydrolipoyl)lysine  (cytoplasm)
   Genes: 1_PFLU1820 Closed in the default model.

10. isocitrate lyase, EC 4.1.3.1
   isocitrate => glyoxylate + succinate  (cytoplasm)
   Genes: 1_PFLU3817

11. malate synthase G, EC 2.3.3.9
   acetyl-CoA + glyoxylate => CoA + malate  (cytoplasm)
   Genes: 1_PFLU5623

12. malate:quinone oxidoreductase__probable malate:quinone oxidoreductase, EC 1.1.99.16
   malate + ubiquinone-8 => oxaloacetate + ubiquinol-8  (cytoplasm)
   Genes: 1_PFLU1613 or 1_PFLU0904

13. putative fumarate hydratase__fumarase C (fumarate hydratase Class II)__fumarate hydratase class II, EC 4.2.1.2
   malate <=> fumarate  (cytoplasm)
   Genes: 1_PFLU4952 or 1_PFLU4314 or 1_PFLU0874

14. putative citrate lyase beta subunit, EC 4.1.3.6
   citrate => acetate + oxaloacetate  (cytoplasm)
   Genes: 1_PFLU3472

15. acetate kinase B, EC 2.7.2.1
   acetate + ATP <=> acetylphosphate + ADP  (cytoplasm)
   Genes: 1_PFLU5017

16. phosphate acetyltransferase, EC 2.3.1.8
   acetyl-CoA + phosphate <=> acetylphosphate + CoA  (cytoplasm)
   Genes: 1_PFLU0763

17. dihydrolipoamide dehydrogenase__dihydrolipoyl dehydrogenase, EC 1.8.1.4
   dihydrolipoate + NAD+ <=> lipoate + NADH  (cytoplasm)
   Genes: 1_PFLU3967 or 1_PFLU1822

18. dihydrolipoyl dehydrogenase, EC 1.8.1.4
   dihydrolipoyltranssuccinylase N6-(dihydrolipoyl)lysine + NAD+ => dihydrolipoyltranssuccinylase N6-(lipoyl)lysine + NADH  (cytoplasm)
   Genes: 1_PFLU1822 Closed in the default model.

Subsystem: TCA Cycle